One subsystem of panAcinetobacter_pittii (opencobra/cobratoolbox), a genome-scale metabolic model of an organism or community that the file does not name: 17 reactions and 8 genes.

reaction | equation | compartment | EC | gene rule | PMID
Cobinamide adenyltransferase | ATP + Cobinamide + proton ⇌ Adenosyl cobinamide + triphosphate(5-) | cytosol | 2.5.1.17 | unknown gene | -
Adenosyl cobinamide kinase | Adenosyl cobinamide + ATP → Adenosyl cobinamide phosphate + ADP + proton | cytosol | 2.7.1.156 | g.3519.peg.172 | -
Adenosyl cobinamide phosphate guanyltransferase | Adenosyl cobinamide phosphate + GTP + proton → Adenosine-GDP-cobinamide + Diphosphate | cytosol | 2.7.7.62 | 871585.3.peg.1017 | -
Adenosylcobalamin 5-phosphate synthase | Adenosine-GDP-cobinamide + N1-(alpha-D-ribosyl)-5,6-dimethylbenzimidazole → Adenosylcobalamin + GMP + proton | cytosol | 2.7.8.26 | 871585.3.peg.1021 | -
Adenosyl cobinamide kinase (GTP) | Adenosyl cobinamide + GTP → Adenosyl cobinamide phosphate + GDP + proton | cytosol | - | g.3519.peg.172 | -
Precorrin-5 C1-methyltransferase, step 1 | cobalt-precorrin 5 + Water → Acetaldehyde + Cobalt-precorrin-5b + proton | cytosol | - | g.3519.peg.41 | -
Oxygen Independent coproporphyrinogen-III oxidase | 2 S-Adenosyl-L-methionine + Coproporphyrinogen III → 2 Carbon dioxide + 2 5-Deoxyadenosine + 2 L-methionine + Protoporphyrinogen IX | cytosol | 1.3.98.3, 1.3.99.22 | - | -
protoporphyrinogen oxidase (anaerobic) | 3 Fumarate + Protoporphyrinogen IX → Protoporphyrin + 3 Succinate | cytosol | 1.3.3.4 | - | -
cob(II)yrinic acid a,c-diamide reductase | 2 Cob(II)yrinate a,c diamide + Nicotinamide adenine dinucleotide - reduced → 2 Cob(I)yrinate a,c diamide + proton + Nicotinamide adenine dinucleotide | cytosol | - | 871585.3.peg.2340 | -
cob(I)yrinic acid a,c-diamide adenosyltransferase | ATP + Cob(I)yrinate a,c diamide + proton → Adenosyl cobyrinate diamide + triphosphate(5-) | cytosol | 2.5.1.17 | 871585.3.peg.2340 | -
alpha-ribazole 5-phosphate phosphatase | N1-(5-Phospho-alpha-D-ribosyl)-5,6-dimethylbenzimidazole + Water → hydrogenphosphate + N1-(alpha-D-ribosyl)-5,6-dimethylbenzimidazole | cytosol | 3.1.3.73 | g.3519.peg.329 | -
uroporphyrinogen methyltransferase | 2 S-Adenosyl-L-methionine + Uroporphyrinogen III → 2 S-Adenosyl-L-homocysteine + dihydrosirohydrochlorin + proton | cytosol | 2.1.1.107 | - | -
S adenosyl L methionine precorrin 1 C methyltransferase | S-Adenosyl-L-methionine + Precorrin 1 ⇌ S-Adenosyl-L-homocysteine + dihydrosirohydrochlorin | cytosol | - | g.3519.peg.1869 | -
S adenosyl L methionine uroporphyrinogen III C methyltransferase | S-Adenosyl-L-methionine + Uroporphyrinogen III ⇌ S-Adenosyl-L-homocysteine + proton + Precorrin 1 | cytosol | - | g.3519.peg.1869 | -
sirohydrochlorin cobaltochelatase | Co2+ + dihydrosirohydrochlorin → cobalt-precorrin 2 + 3 proton | cytosol | 4.99.1.3 | 1217689.3.peg.135 | -
sirohydrochlorin dehydrogenase (NAD) | dihydrosirohydrochlorin + Nicotinamide adenine dinucleotide → proton + Nicotinamide adenine dinucleotide - reduced + sirohydrochlorin | cytosol | 1.3.1.76 | - | -
sirohydrochlorin ferrochelatase | Fe2+ + sirohydrochlorin → 3 proton + Siroheme | cytosol | 4.99.1.4 | g.3519.peg.1869 | -

Genes: 871585.3.peg.1017, g.3519.peg.172, 871585.3.peg.1021, g.3519.peg.41, 871585.3.peg.2340, g.3519.peg.1869, g.3519.peg.329, 1217689.3.peg.135

Subsystem: Vitamin B12 metabolism